One subsystem of KBase model GCF_000230695.2, a genome-scale metabolic model of Rhodanobacter denitrificans: 9 reactions and 25 genes.
The model file names no subsystems; reactions are grouped by the subsystem or pathway that their identifiers have in BiGG, VMH, KEGG or MetaCyc, so a group may be only a fragment of its pathway.

- 2 H+ [cytosol] + H2 [cytosol] + Ubiquinone-8 [cytosol] => 2 H+ [extracellular space] + Ubiquinol-8 [cytosol]. hydrogenase (ubiquinone-8: 2 protons) (EC 1.18.99.1), encoded by R2APBS1_RS16360 and R2APBS1_RS10595 and R2APBS1_RS08315 and R2APBS1_RS10590.
- FADH2 + Ubiquinone-8 => FAD + H+ + Ubiquinol-8 in the cytosol. succinate dehyrdogenase, encoded by (R2APBS1_RS11590 and R2APBS1_RS01010 and R2APBS1_RS01005 and R2APBS1_RS11585) or (R2APBS1_RS01020 and R2APBS1_RS11600) or (R2APBS1_RS01015 and R2APBS1_RS11595).
- NADH + H+ + 2-Demethylmenaquinone 8 => NAD + 2-Demethylmenaquinol 8 in the cytosol. quinone reductase (EC 1.6.5.2, 1.6.5.3), encoded by R2APBS1_RS00995.
- NADH [cytosol] + NADP [cytosol] + 2 H+ [extracellular space] <=> NAD [cytosol] + NADPH [cytosol] + 2 H+ [cytosol]. NAD(P) transhydrogenase (EC 1.6.1.1), encoded by R2APBS1_RS04545 and R2APBS1_RS04525 and R2APBS1_RS04550.
- 2 H+ [cytosol] + Nitrate [cytosol] + Ubiquinol-8 [cytosol] => H2O [cytosol] + 2 H+ [extracellular space] + Nitrite [cytosol] + Ubiquinone-8 [cytosol]. Nitrate reductase (Ubiquinol-8) (EC 1.7.99.4), encoded by R2APBS1_RS14065 and R2APBS1_RS14075 and R2APBS1_RS14070 and R2APBS1_RS14060.
- 2 H+ [cytosol] + Nitrate [cytosol] + Menaquinol 8 [cytosol] <=> H2O [cytosol] + 2 H+ [extracellular space] + Nitrite [cytosol] + Menaquinone 8 [cytosol]. Nitrate reductase (Menaquinol-8), encoded by R2APBS1_RS14065 and R2APBS1_RS14075 and R2APBS1_RS14070 and R2APBS1_RS14060.
- NADH + H+ + Menaquinone 8 => NAD + Menaquinol 8 in the cytosol. NADH dehydrogenase (menaquinone-8 & 0 protons) (EC 1.6.5.3), encoded by R2APBS1_RS00995.
- 0.5 O2 [cytosol] + 2 H+ [cytosol] + Menaquinol 8 [cytosol] => H2O [cytosol] + 2 H+ [extracellular space] + Menaquinone 8 [cytosol]. cytochrome oxidase bd (menaquinol-8: 2 protons), encoded by R2APBS1_RS14295 or (R2APBS1_RS08315 and R2APBS1_RS16360) or R2APBS1_RS14300 or (R2APBS1_RS08310 and R2APBS1_RS16365) or (R2APBS1_RS11600 and R2APBS1_RS01020).
- Glycerol-3-phosphate + Menaquinone 8 => Glycerone-phosphate + Menaquinol 8 in the cytosol. glycerol-3-phosphate dehydrogenase (menaquinone-8) (EC 1.1.99.5), encoded by R2APBS1_RS12360.

Subsystem: Oxidative Phosphorylation